# One carbon pool by folate - Ruminococcus sp. FMB-CY1
KEGG pathway ruc00670
Organism: Ruminococcus sp. FMB-CY1 (Prokaryotes > Bacteria > Clostridia > Ruminococcus)
Derived from the reference map by orthology, which does not show that the pathway is active here.
Only part of this genome's gene assignments is listed here.
Class: Metabolism > Metabolism of cofactors and vitamins

C1-unit interconversion, prokaryotes (module M00140, partly present):
1) Tetrahydrofolate <=> 5,10-Methylenetetrahydrofolate. 5,10-Methylenetetrahydrofolate + Glycine + H2O <=> Tetrahydrofolate + L-Serine (R00945, EC 2.1.2.1). Catalysed by glycine hydroxymethyltransferase: LCN94_03560.
2) 5,10-Methylenetetrahydrofolate <=> 5,10-Methenyltetrahydrofolate. 5,10-Methylenetetrahydrofolate + NADP+ <=> 5,10-Methenyltetrahydrofolate + NADPH (R01220, EC 1.5.1.5). Catalysed by methylenetetrahydrofolate dehydrogenase (NADP+) / methenyltetrahydrofolate cyclohydrolase: folD (LCN94_07205).
3) 5,10-Methenyltetrahydrofolate <=> 10-Formyltetrahydrofolate. 5,10-Methenyltetrahydrofolate + H2O <=> 10-Formyltetrahydrofolate + H+ (R01655, EC 3.5.4.9). Catalysed by methylenetetrahydrofolate dehydrogenase (NADP+) / methenyltetrahydrofolate cyclohydrolase: folD.
4) 10-Formyltetrahydrofolate <=> Tetrahydrofolate. Reaction R00943.

Further reactions:
* L-Methionine => S-Adenosyl-L-methionine. Orthophosphate + Diphosphate + S-Adenosyl-L-methionine <=> ATP + L-Methionine + H2O (R00177, EC 2.5.1.6). Catalysed by S-adenosylmethionine synthetase: metK (LCN94_04315), metK (LCN94_05850).
* 5,10-Methylenetetrahydrofolate <=> Tetrahydrofolate. 5,10-Methylenetetrahydrofolate + dUMP + NADPH + H+ <=> Tetrahydrofolate + dTMP + NADP+ (R06613, EC 2.1.1.148). Catalysed by thymidylate synthase (FAD): thyX (LCN94_03490).
* 5,10-Methenyltetrahydrofolate => Tetrahydrofolate. 5'-Phosphoribosylglycinamide + 5,10-Methenyltetrahydrofolate + H2O <=> 5'-Phosphoribosyl-N-formylglycinamide + Tetrahydrofolate (R04326, EC 2.1.2.2). Catalysed by phosphoribosylglycinamide formyltransferase 1: purN (LCN94_02445).
* 10-Formyltetrahydrofolate <=> Tetrahydrofolate. 10-Formyltetrahydrofolate + 5'-Phosphoribosylglycinamide <=> Tetrahydrofolate + 5'-Phosphoribosyl-N-formylglycinamide (R04325, EC 2.1.2.2). Catalysed by phosphoribosylglycinamide formyltransferase 1: purN.
